A KEGG organism pathway
Organism: Bibersteinia trehalosi USDA-ARS-USMARC-192 (Prokaryotes > Bacteria > other Gammaproteobacteria > Bibersteinia)
Derived from the reference map by orthology, which does not show that the pathway is active here.

## Reaction sequence 1
Step 1: 5-Phospho-alpha-D-ribose 1-diphosphate <=> 1-(5-Phospho-D-ribosyl)-ATP. 1-(5-Phospho-D-ribosyl)-ATP + Diphosphate <=> ATP + 5-Phospho-alpha-D-ribose 1-diphosphate (R01071, EC 2.4.2.17). Catalysed by ATP phosphoribosyltransferase: WQG_4930.
Step 2: 1-(5-Phospho-D-ribosyl)-ATP => Phosphoribosyl-AMP. 1-(5-Phospho-D-ribosyl)-ATP + H2O <=> Phosphoribosyl-AMP + Diphosphate (R04035, EC 3.6.1.31). Catalysed by phosphoribosyl-AMP cyclohydrolase / phosphoribosyl-ATP pyrophosphohydrolase: WQG_5060.
Step 3: Phosphoribosyl-AMP => 5-(5-Phospho-D-ribosylaminoformimino)-1-(5-phosphoribosyl)-imidazole-4-carboxamide. Phosphoribosyl-AMP + H2O <=> 5-(5-Phospho-D-ribosylaminoformimino)-1-(5-phosphoribosyl)-imidazole-4-carboxamide (R04037, EC 3.5.4.19). Catalysed by phosphoribosyl-AMP cyclohydrolase / phosphoribosyl-ATP pyrophosphohydrolase: WQG_5060.
Step 4: 5-(5-Phospho-D-ribosylaminoformimino)-1-(5-phosphoribosyl)-imidazole-4-carboxamide <=> N-(5'-Phospho-D-1'-ribulosylformimino)-5-amino-1-(5''-phospho-D-ribosyl)-4-imidazolecarboxamide (R04640, EC 5.3.1.16). Catalysed by phosphoribosylformimino-5-aminoimidazole carboxamide ribotide isomerase: WQG_5040.
Step 5: N-(5'-Phospho-D-1'-ribulosylformimino)-5-amino-1-(5''-phospho-D-ribosyl)-4-imidazolecarboxamide => D-erythro-1-(Imidazol-4-yl)glycerol 3-phosphate. N-(5'-Phospho-D-1'-ribulosylformimino)-5-amino-1-(5''-phospho-D-ribosyl)-4-imidazolecarboxamide + L-Glutamine <=> D-erythro-1-(Imidazol-4-yl)glycerol 3-phosphate + 1-(5'-Phosphoribosyl)-5-amino-4-imidazolecarboxamide + L-Glutamate (R04558, EC 4.3.2.10). Catalysed by imidazole glycerol-phosphate synthase subunit HisF: WQG_5050; imidazole glycerol-phosphate synthase subunit HisH: WQG_5010.
Step 6: D-erythro-1-(Imidazol-4-yl)glycerol 3-phosphate => 3-(Imidazol-4-yl)-2-oxopropyl phosphate. D-erythro-1-(Imidazol-4-yl)glycerol 3-phosphate <=> 3-(Imidazol-4-yl)-2-oxopropyl phosphate + H2O (R03457, EC 4.2.1.19). Catalysed by imidazoleglycerol-phosphate dehydratase / histidinol-phosphatase: WQG_4990.
Step 7: 3-(Imidazol-4-yl)-2-oxopropyl phosphate <=> L-Histidinol phosphate. L-Histidinol phosphate + 2-Oxoglutarate <=> 3-(Imidazol-4-yl)-2-oxopropyl phosphate + L-Glutamate (R03243, EC 2.6.1.9). Catalysed by histidinol-phosphate aminotransferase: WQG_4970, WQG_11150.
Step 8: L-Histidinol phosphate => L-Histidinol. L-Histidinol phosphate + H2O <=> L-Histidinol + Orthophosphate (R03013, EC 3.1.3.15). Catalysed by imidazoleglycerol-phosphate dehydratase / histidinol-phosphatase: WQG_4990.
Step 9: L-Histidinol => L-Histidinal. L-Histidinol + NAD+ <=> L-Histidinal + NADH + H+ (R03012, EC 1.1.1.23). Catalysed by histidinol dehydrogenase: WQG_4940.
Step 10: L-Histidinal => L-Histidine. L-Histidinal + H2O + NAD+ <=> L-Histidine + NADH + H+ (R01163, EC 1.1.1.23). Catalysed by histidinol dehydrogenase: WQG_4940.

## Compounds on the reference map, across all species
L-Glutamate; 2-Oxoglutarate; L-Aspartate; 5-Phospho-alpha-D-ribose 1-diphosphate; L-Histidine; Carnosine; Histamine; N-Formimino-L-glutamate; Urocanate; L-Histidinol; N-Formyl-L-aspartate; N-Formyl-L-glutamate; L-Histidinol phosphate; N(pi)-Methyl-L-histidine; beta-Alanyl-N(pi)-methyl-L-histidine; 3-(Imidazol-4-yl)-2-oxopropyl phosphate; L-Histidinal; 1-(5-Phospho-D-ribosyl)-ATP; Phosphoribosyl-AMP; Imidazole-4-acetate; Imidazol-5-yl-pyruvate; N-Formimino-L-aspartate; 4-Imidazolone-5-propanoate; 1-(5-Phosphoribosyl)imidazole-4-acetate; D-erythro-1-(Imidazol-4-yl)glycerol 3-phosphate; 1-(5'-Phosphoribosyl)-5-amino-4-imidazolecarboxamide; 5-(5-Phospho-D-ribosylaminoformimino)-1-(5-phosphoribosyl)-imidazole-4-carboxamide; N-(5'-Phospho-D-1'-ribulosylformimino)-5-amino-1-(5''-phospho-D-ribosyl)-4-imidazolecarboxamide; N-Methylhistamine; Imidazole-4-acetaldehyde; (1-Ribosylimidazole)-4-acetate; 4-Imidazolone-5-acetate; 4-(beta-Acetylaminoethyl)imidazole; Hydantoin-5-propionate; Imidazole lactate; Ergothioneine; Thiourocanic acid; 4-Oxoglutaramate; Hercynine; Methylimidazole acetaldehyde; Methylimidazoleacetic acid; N-Carbamyl-L-glutamate; Isoglutamine; Formylisoglutamine; Dihydrourocanate; S-(Hercyn-2-yl)-L-cysteine S-oxide; gamma-L-Glutamyl-S-(hercyn-2-yl)-L-cysteine S-oxide

The pathway described above: Histidine metabolism - Bibersteinia trehalosi USDA-ARS-USMARC-192
KEGG pathway bto00340
Class: Metabolism > Amino acid metabolism

## Modules complete in this genome
  Histidine biosynthesis, PRPP => histidine (M00026)

## Related pathways
  Pentose phosphate pathway; Purine metabolism; Alanine, aspartate and glutamate metabolism
